One subsystem of pviv (Chenmengpin/computational-biology), a genome-scale metabolic model of an organism or community that the file does not name: 3 reactions and 3 genes.

1. adenosylhomocysteinase, EC 3.3.1.1
   S-Adenosyl-L-homocysteine + H2O => Adenosine + L-Homocysteine  (cytosol)
   Genes: PVX_080200

2. homocysteine S-methyltransferase, EC 2.1.1, 2.1.1.10
   S-Adenosyl-L-methionine + L-Homocysteine => S-Adenosyl-L-homocysteine + H+ + L-Methionine  (cytosol)
   Genes: PVX_100640

3. methionine adenosyltransferase, EC 2.5.1.6
   ATP + H2O + L-Methionine => S-Adenosyl-L-methionine + Phosphate + Diphosphate  (cytosol)
   Genes: PVX_099525

Genes: PVX_080200, PVX_100640, PVX_099525

Subsystem: Amino Acid Metabolism;Methionine and Polyamine metabolism